Pyruvate metabolism in Bacteroides caccae (metagenomic species pangenome msp_0023)
Subsystem of Gut microbiome atlas model msp_0023, a genome-scale metabolic model of Bacteroides caccae (metagenomic species pangenome msp_0023). It holds 13 reactions.
The model file names no subsystems; reactions are grouped by the subsystem or pathway that their identifiers have in BiGG, VMH, KEGG or MetaCyc, so a group may be only a fragment of its pathway.

1. ATP:pyruvate,orthophosphate phosphotransferase, EC 2.7.9.1
   PPi + AMP + Phosphoenolpyruvate => ATP + Phosphate + Pyruvate + H+  (cytosol)

2. Acetyl-CoA:formate C-acetyltransferase, EC 2.3.1.54
   CoA + Pyruvate => Acetyl-CoA + Formate  (cytosol)

3. Acetyl-CoA hydrolase, EC 3.1.2.1
   H2O + Acetyl-CoA => CoA + Acetate + H+  (cytosol)

4. Pyruvate:ferricytochrome-b1 oxidoreductase, EC 1.2.2.2
   CO2 + Acetate + 2 H+ + Ferrocytochrome b1 => H2O + Pyruvate + Ferricytochrome b1  (cytosol)

5. (S)-Malate:NADP+ oxidoreductase(oxaloacetate-decarboxylating), EC 1.1.1.38, 1.1.1.39, 1.1.1.40, 4.1.1.3
   NAD + L-Malate <=> NADH + CO2 + Pyruvate  (cytosol)

6. (S)-Malate:NADP+ oxidoreductase(oxaloacetate-decarboxylating), EC 1.1.1.38, 1.1.1.39, 1.1.1.40, 4.1.1.3
   NADP + L-Malate <=> NADPH + CO2 + Pyruvate  (cytosol)

7. (R)-Lactate:NAD+ oxidoreductase, EC 1.1.1.28
   NADH + Pyruvate + H+ => NAD + D-Lactate  (cytosol)

8. Oxaloacetate carboxy-lyase, EC 4.1.1.3
   Oxaloacetate + H+ => CO2 + Pyruvate  (cytosol)

9. Acetyl adenylate:CoA ligase (AMP-forming), EC 6.2.1.1
   CoA + Acetyl adenylate => AMP + Acetyl-CoA  (cytosol)

10. Acetate:CoA ligase (AMP-forming), EC 6.2.1.1
   PPi + Acetyl adenylate => ATP + Acetate + H+  (cytosol)

11. S-(2-Hydroxyacyl)glutathione hydrolase, EC 3.1.2.6
   H2O + (R)-S-Lactoylglutathione => GSH + H+ + D-Lactate  (cytosol)

12. NTP:pyruvate O2-phosphotransferase, EC 2.7.1.40
   Phosphoenolpyruvate + NDP => Pyruvate + NTP  (cytosol)

13. (R)-S-Lactoylglutathione methylglyoxal-lyase (isomerizing), EC 4.4.1.5
   (R)-S-Lactoylglutathione => GSH + 2-Oxopropanal  (cytosol)